One subsystem of Gut microbiome atlas model msp_0506, a genome-scale metabolic model of Dorea formicigenerans (metagenomic species pangenome msp_0506): 9 reactions.
The model file names no subsystems; reactions are grouped by the subsystem or pathway that their identifiers have in BiGG, VMH, KEGG or MetaCyc, so a group may be only a fragment of its pathway.

- NADH + H+ + D-Glyceraldehyde => NAD + Glycerol in the cytosol. Glycerol:NAD+ oxidoreductase (EC 1.1.1.1, 1.1.1.2, 1.1.1.21, 1.1.1.72), no gene assigned.
- ATP + Glycerol => ADP + Glycerol-3-phosphate in the cytosol. ATP:glycerol 3-phosphotransferase (EC 2.7.1.30), no gene assigned.
- Glycerol-3-phosphate + Acyl-CoA => CoA + 1-Acyl-sn-glycerol 3-phosphate in the cytosol. acyl-CoA:sn-glycerol-3-phosphate 1-O-acyltransferase (EC 2.3.1.15), no gene assigned.
- 1-Acyl-sn-glycerol 3-phosphate + Acyl-CoA => CoA + 1,2-diacyl-sn-glycerol 3-phosphate in the cytosol. 1-acylglycerol-3-phosphate O-acyltransferase (EC 2.3.1.51), no gene assigned.
- NADPH + H+ + D-Glyceraldehyde => NADP + Glycerol in the cytosol. Glycerol:NADP+ oxidoreductase (EC 1.1.1.1, 1.1.1.2, 1.1.1.21, 1.1.1.72), no gene assigned.
- H2O + Glyceride => Carboxylic acid + H+ + Glycerol in the cytosol. Glycerol-ester acylhydrolase (EC 3.1.1.23, 3.1.1.79), no gene assigned.
- H2O + NAD + D-Glyceraldehyde => NADH + 2 H+ + Glycerate in the cytosol. D-Glyceraldehyde:NAD+ oxidoreductase (EC 1.2.1.3), no gene assigned.
- Phosphatidylglycerol + Diglucosyl-diacylglycerol <=> 1,2-Diacyl-sn-glycerol + Glycerophosphoglycoglycerolipid in the cytosol. Phosphatidylglycerol:membrane-derived-oligosaccharide-D-glucose (EC 2.7.8.20), no gene assigned.
- ATP + 1,2-Diacyl-sn-glycerol => ADP + 1,2-diacyl-sn-glycerol 3-phosphate in the cytosol. ATP:1,2-diacylglycerol 3-phosphotransferase (EC 2.7.1.107), no gene assigned.

Subsystem: Glycerolipid metabolism